Cardiolipin Biosynthesis CL(i-15:0/i-17:0/i-19:0/22:0) (SMP0459598, PW478176)

Organism: Homo sapiens
Category: Metabolite Pathway / Metabolic

Summary
Cardiolipin (CL) is an important component of the inner mitochondrial membrane where it constitutes about 20% of the total lipid composition. It is essential for the optimal function of numerous enzymes that are involved in mitochondrial energy metabolism (Wikipedia). Cardiolipin biosynthesis occurs mainly in the mitochondria, but there also exists an alternative synthesis route for CDP-diacylglycerol that takes place in the endoplasmic reticulum. This second route may supplement this pathway. All membrane-localized enzymes are coloured dark green in the image. First, dihydroxyacetone phosphate (or glycerone phosphate) from glycolysis is used by the cytosolic enzyme glycerol-3-phosphate dehydrogenase [NAD(+)] to synthesize sn-glycerol 3-phosphate. Second, the mitochondrial outer membrane enzyme glycerol-3-phosphate acyltransferase esterifies an acyl-group to the sn-1 position of sn-glycerol 3-phosphate to form 1-acyl-sn-glycerol 3-phosphate (lysophosphatidic acid or LPA). Third, the enzyme 1-acyl-sn-glycerol-3-phosphate acyltransferase converts LPA into phosphatidic acid (PA or 1,2-diacyl-sn-glycerol 3-phosphate) by esterifying an acyl-group to the sn-2 position of the glycerol backbone. PA is then transferred to the inner mitochondrial membrane to continue cardiolipin synthesis. Fourth, magnesium-dependent phosphatidate cytidylyltransferase catalyzes the conversion of PA into CDP-diacylglycerol. Fifth, CDP-diacylglycerol--glycerol-3-phosphate 3-phosphatidyltransferase synthesizes phosphatidylglycerophosphate (PGP). Sixth, phosphatidylglycerophosphatase and protein-tyrosine phosphatase dephosphorylates PGP to form phosphatidylglycerol (PG). Last, cardiolipin synthase catalyzes the synthesis of cardiolipin by transferring a phosphatidyl group from a second CDP-diacylglycerol to PG. It requires a divalent metal cation cofactor.

Proteins
Glycerol-3-phosphate dehydrogenase [NAD(+)], cytoplasmic (GPD1, P21695); 1-Acyl-sn-glycerol-3-phosphate acyltransferase epsilon (AGPAT5, Q9NUQ2); Phosphatidate cytidylyltransferase 2 (CDS2, O95674); CDP-diacylglycerol--glycerol-3-phosphate 3-phosphatidyltransferase, mitochondrial (PGS1, Q32NB8); Phosphatidylglycerophosphatase and protein-tyrosine phosphatase 1 (PTPMT1, Q8WUK0); Cardiolipin synthase (CRLS1, Q9UJA2); Glycerol-3-phosphate acyltransferase

Genes in the diagram
GPAM

Metabolites
CDP-DG(i-15:0/i-17:0); Coenzyme A; Cytidine monophosphate; Cytidine triphosphate; Dihydroxyacetone phosphate; Glycerol 3-phosphate; Hydrogen Ion; Isoheptadecanoyl-CoA; Isopentadecanoyl-CoA; LysoPA(i-15:0/0:0); NAD; NADH; PA(i-15:0/i-17:0); PG(16:0/16:0); Phosphate; Pyrophosphate; Water

Reactions among these elements
1. Dihydroxyacetone phosphate + NADH => Glycerol 3-phosphate + NAD; catalysed by Glycerol-3-phosphate dehydrogenase [NAD(+)], cytoplasmic (GPD1)
2. Isopentadecanoyl-CoA + Glycerol 3-phosphate => Coenzyme A + LysoPA(i-15:0/0:0); catalysed by Glycerol-3-phosphate acyltransferase

References
PMID 16678169, PMID 21173190, PMID 22409430, PMID 16460752, PMID 24549054, PMID 7772607, PMID 14702039, PMID 17974005